Latilactobacillus_curvatus_ELA214062_testmultiplegenomes (TheMEMOLab/SalmonMicrobialGenomeAtlas_SMGA): Vitamin B2 metabolism
Organism: Latilactobacillus curvatus
4 reactions and 4 genes.

reaction | equation | compartment | EC | gene rule | PMID
GTP diphosphokinase | ATP + GTP -> AMP + Guanosine 3-diphosphate 5-triphosphate + H+ | cytosol | 2.7.6.5 | Latilactobacillus_curvatus_ELA214062__testmultiplegenomes.RAST.CDS.353 or Latilactobacillus_curvatus_ELA214062__testmultiplegenomes.RAST.CDS.46 | -
Riboflavin Kinase | ATP + Riboflavin -> ADP + FMN + H+ | cytosol | 2.7.1.26 | Latilactobacillus_curvatus_ELA214062__testmultiplegenomes.RAST.CDS.783 | -
FMN Adenylyltransferase | ATP + FMN + H+ -> FAD + Diphosphate | cytosol | 2.7.7.2 | Latilactobacillus_curvatus_ELA214062__testmultiplegenomes.RAST.CDS.783 | -
FMN reductase | FMN + H+ + NADPH -> Reduced FMN + NADP+ | cytosol | 1.5.1.-, 1.5.1.38, 1.5.1.39 | Latilactobacillus_curvatus_ELA214062__testmultiplegenomes.RAST.CDS.913 | -